Nicotinate and nicotinamide metabolism in Treponema succinifaciens (metagenomic species pangenome msp_0905c)
Subsystem of Gut microbiome atlas model msp_0905c, a genome-scale metabolic model of Treponema succinifaciens (metagenomic species pangenome msp_0905c). It holds 16 reactions.
The model file names no subsystems; reactions are grouped by the subsystem or pathway that their identifiers have in BiGG, VMH, KEGG or MetaCyc, so a group may be only a fragment of its pathway.

1. NAD+ phosphohydrolase (rxn00076), EC 3.6.1.22, 3.6.1.9
   H2O + NAD => AMP + Nicotinamide ribonucleotide  (cytosol)

2. ATP:nicotinamide-nucleotide adenylyltransferase (rxn00105), EC 2.7.7.1, 2.7.7.18
   ATP + Nicotinamide ribonucleotide <=> NAD + PPi  (cytosol)

3. Nicotinamide ribonucleotide phosphohydrolase (rxn01670), EC 3.1.3.5
   H2O + Nicotinamide ribonucleotide => Phosphate + H+ + N-Ribosylnicotinamide  (cytosol)

4. N-Ribosylnicotinamide:orthophosphate ribosyltransferase (rxn01646), EC 2.4.2.1
   Phosphate + N-Ribosylnicotinamide <=> Nicotinamide + Ribose 1-phosphate  (cytosol)

5. Nicotinate D-ribonucleoside:orthophosphate ribosyltransferase (rxn01647), EC 2.4.2.1
   Phosphate + Nicotinate D-ribonucleoside <=> Niacin + Ribose 1-phosphate  (cytosol)

6. Nicotinate D-ribonucleotide:pyrophosphate phosphoribosyltransferase (rxn01265), EC 2.4.2.11
   PPi + Nicotinate ribonucleotide <=> H+ + PRPP + Niacin  (cytosol)

7. Nicotinate-nucleotide:pyrophosphate phosphoribosyltransferase (rxn02402), EC 2.4.2.19
   CO2 + PPi + Nicotinate ribonucleotide <=> 2 H+ + PRPP + Quinolinate  (cytosol)

8. ATP:NAD+ 2'-phosphotransferase (rxn00077), EC 2.7.1.23
   ATP + NAD => NADP + ADP  (cytosol)

9. L-aspartate oxidase (rxn00338), EC 1.4.3.16
   O2 + L-Aspartate => H2O2 + H+ + Iminoaspartate  (cytosol)

10. nicotinate:NADP+ 6-oxidoreductase (hydroxylating) (rxn01261), EC 1.17.1.5
   NADPH + H+ + 6-Hydroxynicotinate => H2O + NADP + Niacin  (cytosol)

11. Aldehyde:oxygen oxidoreductase (rxn11592), EC 1.2.3.1
   H2O + O2 + 1-Methylnicotinamide => H2O2 + H+ + 1-Methyl-4-pyridone-3-carboximide  (cytosol)

12. Aldehyde:oxygen oxidoreductase (rxn11917), EC 1.2.3.1
   H2O + O2 + 1-Methylnicotinamide => H2O2 + H+ + N'-Methyl-2-pyridone-5-carboxamide  (cytosol)

13. Deamido-NAD+:L-glutamine amido-ligase (AMP-forming) (rxn00190), EC 6.3.5.1
   H2O + ATP + L-Glutamine + Deamido-NAD => NAD + PPi + AMP + L-Glutamate  (cytosol)

14. Deamino-NAD+ nucleotidohydrolase (rxn02154), EC 3.6.1.9, 3.6.1.22
   H2O + Deamido-NAD => AMP + Nicotinate ribonucleotide  (cytosol)

15. ATP:nicotinamide-nucleotide adenylyltransferase (rxn02155), EC 2.7.7.1, 2.7.7.18
   ATP + Nicotinate ribonucleotide <=> PPi + Deamido-NAD  (cytosol)

16. Nicotinate D-ribonucleotide phosphohydrolase (rxn02400), EC 3.1.3.5
   H2O + Nicotinate ribonucleotide => Phosphate + H+ + Nicotinate D-ribonucleoside  (cytosol)